One subsystem of GCA_040096145.1 (dienerlab/2026_strain_course), a genome-scale metabolic model of an organism or community that the file does not name: 58 reactions and 13 genes.

1. 2,5-dioxopentanoate:NADP+ 5-oxidoreductase, EC 1.2.1.3
   H2O + NADP + 2,5-Dioxopentanoate <-> 2 H+ + NADPH + 2-Oxoglutarate  (cytosol)
   Genes: JBBMFH010000007_1_132 or JBBMFH010000012_1_32 or JBBMFH010000012_1_91 or JBBMFH010000016_1_84 or JBBMFH010000017_1_39 or JBBMFH010000021_1_49 or JBBMFH010000024_1_24 or JBBMFH010000029_1_24 or JBBMFH010000029_1_8 or JBBMFH010000035_1_39 or JBBMFH010000042_1_10

2. Acetaldehyde:NAD+ oxidoreductase, EC 1.2.1.3
   H2O + NAD + Acetaldehyde -> 2 H+ + NADH + Acetate  (cytosol)
   Genes: JBBMFH010000007_1_132 or JBBMFH010000012_1_32 or JBBMFH010000012_1_91 or JBBMFH010000016_1_84 or JBBMFH010000017_1_39 or JBBMFH010000021_1_49 or JBBMFH010000024_1_24 or JBBMFH010000029_1_24 or JBBMFH010000029_1_8 or JBBMFH010000035_1_39 or JBBMFH010000042_1_10

3. 3-aminopropanal:NAD+ oxidoreductase, EC 1.2.1.3
   2 H+ + NADH + beta-Alanine <-> H2O + NAD + 3-Aminopropanal  (cytosol)
   Genes: JBBMFH010000007_1_132 or JBBMFH010000012_1_32 or JBBMFH010000012_1_91 or JBBMFH010000016_1_84 or JBBMFH010000017_1_39 or JBBMFH010000021_1_49 or JBBMFH010000024_1_24 or JBBMFH010000029_1_24 or JBBMFH010000029_1_8 or JBBMFH010000035_1_39 or JBBMFH010000042_1_10

4. Butanoate:CoA ligase (AMP-forming), EC 6.2.1.2, 6.2.1.3
   ATP + CoA + Butyrate -> PPi + H+ + AMP + Butyryl-CoA  (cytosol)
   Genes: JBBMFH010000013_1_19

5. Palmitate:CoA ligase (AMP-forming), EC 6.2.1.2, 6.2.1.3
   ATP + CoA + Palmitate -> PPi + H+ + AMP + Palmitoyl-CoA  (cytosol)
   Genes: JBBMFH010000013_1_19

6. D-Glyceraldehyde:NAD+ oxidoreductase, EC 1.2.1.3
   H2O + NAD + D-Glyceraldehyde -> 2 H+ + NADH + Glycerate  (cytosol)
   Genes: JBBMFH010000007_1_132 or JBBMFH010000012_1_32 or JBBMFH010000012_1_91 or JBBMFH010000016_1_84 or JBBMFH010000017_1_39 or JBBMFH010000021_1_49 or JBBMFH010000024_1_24 or JBBMFH010000029_1_24 or JBBMFH010000029_1_8 or JBBMFH010000035_1_39 or JBBMFH010000042_1_10

7. 4-Aminobutyraldehyde:NAD+ oxidoreductase, EC 1.2.1.3
   H2O + NADP + 4-Aminobutanal -> 2 H+ + NADPH + GABA  (cytosol)
   Genes: JBBMFH010000007_1_132 or JBBMFH010000012_1_32 or JBBMFH010000012_1_91 or JBBMFH010000016_1_84 or JBBMFH010000017_1_39 or JBBMFH010000021_1_49 or JBBMFH010000024_1_24 or JBBMFH010000029_1_24 or JBBMFH010000029_1_8 or JBBMFH010000035_1_39 or JBBMFH010000042_1_10

8. 4-aminobutanal:NAD+ 1-oxidoreductase, EC 1.2.1.3
   H2O + NAD + 4-Aminobutanal -> 2 H+ + NADH + GABA  (cytosol)
   Genes: JBBMFH010000007_1_132 or JBBMFH010000012_1_32 or JBBMFH010000012_1_91 or JBBMFH010000016_1_84 or JBBMFH010000017_1_39 or JBBMFH010000021_1_49 or JBBMFH010000024_1_24 or JBBMFH010000029_1_24 or JBBMFH010000029_1_8 or JBBMFH010000035_1_39 or JBBMFH010000042_1_10

9. Indole-3-acetaldehyde:NAD+ oxidoreductase, EC 1.2.1.3
   H2O + NAD + Indoleacetaldehyde <-> 2 H+ + NADH + Indoleacetate  (cytosol)
   Genes: JBBMFH010000007_1_132 or JBBMFH010000012_1_32 or JBBMFH010000012_1_91 or JBBMFH010000016_1_84 or JBBMFH010000017_1_39 or JBBMFH010000021_1_49 or JBBMFH010000024_1_24 or JBBMFH010000029_1_24 or JBBMFH010000029_1_8 or JBBMFH010000035_1_39 or JBBMFH010000042_1_10

10. 2-Propyn-1-al:NAD+ oxidoreductase, EC 1.2.1.3
   H2O + NAD + 2-Propyn-1-al <-> 2 H+ + NADH + Propynoate  (cytosol)
   Genes: JBBMFH010000007_1_132 or JBBMFH010000012_1_32 or JBBMFH010000012_1_91 or JBBMFH010000016_1_84 or JBBMFH010000017_1_39 or JBBMFH010000021_1_49 or JBBMFH010000024_1_24 or JBBMFH010000029_1_24 or JBBMFH010000029_1_8 or JBBMFH010000035_1_39 or JBBMFH010000042_1_10

11. D-Glucuronolactone:NAD+ oxidoreductase, EC 1.2.1.3
   2 H2O + NAD + Glucurone -> 3 H+ + NADH + D-Glucarate  (cytosol)
   Genes: JBBMFH010000007_1_132 or JBBMFH010000012_1_32 or JBBMFH010000012_1_91 or JBBMFH010000016_1_84 or JBBMFH010000017_1_39 or JBBMFH010000021_1_49 or JBBMFH010000024_1_24 or JBBMFH010000029_1_24 or JBBMFH010000029_1_8 or JBBMFH010000035_1_39 or JBBMFH010000042_1_10

12. 4-Trimethylammoniobutanal:NAD+ 1-oxidoreductase, EC 1.2.1.3
   H2O + NAD + 4-Trimethylammoniobutanal <-> 2 H+ + NADH + gamma-butyrobetaine  (cytosol)
   Genes: JBBMFH010000007_1_132 or JBBMFH010000012_1_32 or JBBMFH010000012_1_91 or JBBMFH010000016_1_84 or JBBMFH010000017_1_39 or JBBMFH010000021_1_49 or JBBMFH010000024_1_24 or JBBMFH010000029_1_24 or JBBMFH010000029_1_8 or JBBMFH010000035_1_39 or JBBMFH010000042_1_10

13. 3,4-Dihydroxyphenylacetaldehyde:NAD+ oxidoreductase, EC 1.2.1.3
   H2O + NAD + Protocatechuatealdehyde <-> 2 H+ + NADH + Homoprotocatechuate  (cytosol)
   Genes: JBBMFH010000007_1_132 or JBBMFH010000012_1_32 or JBBMFH010000012_1_91 or JBBMFH010000016_1_84 or JBBMFH010000017_1_39 or JBBMFH010000021_1_49 or JBBMFH010000024_1_24 or JBBMFH010000029_1_24 or JBBMFH010000029_1_8 or JBBMFH010000035_1_39 or JBBMFH010000042_1_10

14. (S)-Methylmalonate semialdehyde:NAD+ oxidoreductase, EC 1.2.1.3
   H2O + NAD + 3-Oxo-2-methylpropanoate <-> 2 H+ + NADH + Methylmalonate  (cytosol)
   Genes: JBBMFH010000007_1_132 or JBBMFH010000012_1_32 or JBBMFH010000012_1_91 or JBBMFH010000016_1_84 or JBBMFH010000017_1_39 or JBBMFH010000021_1_49 or JBBMFH010000024_1_24 or JBBMFH010000029_1_24 or JBBMFH010000029_1_8 or JBBMFH010000035_1_39 or JBBMFH010000042_1_10

15. Imidazole acetaldehyde:NAD+ oxidoreductase, EC 1.2.1.3
   H2O + NAD + Imidazole acetaldehyde <-> 2 H+ + NADH + 4-Imidazoleacetate  (cytosol)
   Genes: JBBMFH010000007_1_132 or JBBMFH010000012_1_32 or JBBMFH010000012_1_91 or JBBMFH010000016_1_84 or JBBMFH010000017_1_39 or JBBMFH010000021_1_49 or JBBMFH010000024_1_24 or JBBMFH010000029_1_24 or JBBMFH010000029_1_8 or JBBMFH010000035_1_39 or JBBMFH010000042_1_10

16. 3alpha,7alpha-Dihydroxy-5beta-cholestan-26-al:NAD+ oxidoreductase, EC 1.2.1.3
   H2O + NAD + 3alpha,7alpha-Dihydroxy-5beta-cholestan-26-al <-> 2 H+ + NADH + 3alpha,7alpha-Dihydroxy-5beta-cholestanate  (cytosol)
   Genes: JBBMFH010000007_1_132 or JBBMFH010000012_1_32 or JBBMFH010000012_1_91 or JBBMFH010000016_1_84 or JBBMFH010000017_1_39 or JBBMFH010000021_1_49 or JBBMFH010000024_1_24 or JBBMFH010000029_1_24 or JBBMFH010000029_1_8 or JBBMFH010000035_1_39 or JBBMFH010000042_1_10

17. 3,4-Dihydroxymandelaldehyde:NAD+ oxidoreductase, EC 1.2.1.3
   H2O + NAD + 3,4-Dihydroxymandelaldehyde <-> 2 H+ + NADH + Dihydroxymandelic acid  (cytosol)
   Genes: JBBMFH010000007_1_132 or JBBMFH010000012_1_32 or JBBMFH010000012_1_91 or JBBMFH010000016_1_84 or JBBMFH010000017_1_39 or JBBMFH010000021_1_49 or JBBMFH010000024_1_24 or JBBMFH010000029_1_24 or JBBMFH010000029_1_8 or JBBMFH010000035_1_39 or JBBMFH010000042_1_10

18. 3-Methoxy-4-hydroxyphenylglycolaldehyde:NAD+ oxidoreductase, EC 1.2.1.3
   H2O + NAD + 3-Methoxy-4-hydroxyphenylglycolaldehyde <-> 2 H+ + NADH + Vanillylmandelic acid  (cytosol)
   Genes: JBBMFH010000007_1_132 or JBBMFH010000012_1_32 or JBBMFH010000012_1_91 or JBBMFH010000016_1_84 or JBBMFH010000017_1_39 or JBBMFH010000021_1_49 or JBBMFH010000024_1_24 or JBBMFH010000029_1_24 or JBBMFH010000029_1_8 or JBBMFH010000035_1_39 or JBBMFH010000042_1_10

19. 5-Hydroxyindoleacetaldehyde:NAD+ oxidoreductase, EC 1.2.1.3
   H2O + NAD + 5-Hydroxyindoleacetaldehyde <-> 2 H+ + NADH + 5-Hydroxyindoleacetate  (cytosol)
   Genes: JBBMFH010000007_1_132 or JBBMFH010000012_1_32 or JBBMFH010000012_1_91 or JBBMFH010000016_1_84 or JBBMFH010000017_1_39 or JBBMFH010000021_1_49 or JBBMFH010000024_1_24 or JBBMFH010000029_1_24 or JBBMFH010000029_1_8 or JBBMFH010000035_1_39 or JBBMFH010000042_1_10

20. N4-Acetylaminobutanal:NAD+ oxidoreductase, EC 1.2.1.3
   H2O + NAD + N4-Acetylaminobutanal <-> 2 H+ + NADH + 4-Acetamidobutanoate  (cytosol)
   Genes: JBBMFH010000007_1_132 or JBBMFH010000012_1_32 or JBBMFH010000012_1_91 or JBBMFH010000016_1_84 or JBBMFH010000017_1_39 or JBBMFH010000021_1_49 or JBBMFH010000024_1_24 or JBBMFH010000029_1_24 or JBBMFH010000029_1_8 or JBBMFH010000035_1_39 or JBBMFH010000042_1_10

21. Chloroacetaldehyde:NAD+ oxidoreductase, EC 1.2.1.4
   H2O + NAD + 2-Chloroethanal <-> 2 H+ + NADH + Chloroacetic acid  (cytosol)
   Genes: JBBMFH010000007_1_132 or JBBMFH010000012_1_32 or JBBMFH010000012_1_91 or JBBMFH010000016_1_84 or JBBMFH010000017_1_39 or JBBMFH010000021_1_49 or JBBMFH010000024_1_24 or JBBMFH010000029_1_24 or JBBMFH010000029_1_8 or JBBMFH010000035_1_39 or JBBMFH010000042_1_10

22. Aldehyde:NAD+ oxidoreductase, EC 1.2.1.3
   H2O + NAD + Perillaldehyde <-> 2 H+ + NADH + Perillic acid  (cytosol)
   Genes: JBBMFH010000007_1_132 or JBBMFH010000012_1_32 or JBBMFH010000012_1_91 or JBBMFH010000016_1_84 or JBBMFH010000017_1_39 or JBBMFH010000021_1_49 or JBBMFH010000024_1_24 or JBBMFH010000029_1_24 or JBBMFH010000029_1_8 or JBBMFH010000035_1_39 or JBBMFH010000042_1_10

23. FACOAL140(ISO), EC 6.2.1.2, 6.2.1.3
   ATP + CoA + fa1 -> PPi + AMP + fa1coa  (cytosol)
   Genes: JBBMFH010000013_1_19

24. FACOAL150(anteiso), EC 6.2.1.2, 6.2.1.3
   ATP + CoA + fa4 -> PPi + AMP + fa4coa  (cytosol)
   Genes: JBBMFH010000013_1_19

25. FACOAL150(ISO), EC 6.2.1.2, 6.2.1.3
   ATP + CoA + fa3 -> PPi + AMP + fa3coa  (cytosol)
   Genes: JBBMFH010000013_1_19

26. FACOAL160(ISO), EC 6.2.1.2, 6.2.1.3
   ATP + CoA + fa6 -> PPi + AMP + fa6coa  (cytosol)
   Genes: JBBMFH010000013_1_19

27. FACOAL170(anteiso), EC 6.2.1.2, 6.2.1.3
   ATP + CoA + fa12 -> PPi + AMP + fa12coa  (cytosol)
   Genes: JBBMFH010000013_1_19

28. FACOAL170(ISO), EC 6.2.1.2, 6.2.1.3
   ATP + CoA + fa11 -> PPi + AMP + fa11coa  (cytosol)
   Genes: JBBMFH010000013_1_19

29. acyl-coenzyme A ligase, EC 6.2.1.2, 6.2.1.3
   ATP + CoA + Myristic acid -> PPi + H+ + AMP + Myristoyl-CoA  (cytosol)
   Genes: JBBMFH010000013_1_19

30. Rubredoxin:NAD+ oxidoreductase, EC 1.18.1.1
   H+ + NAD + 2 Reduced rubredoxin <-> NADH + 2 Oxidized rubredoxin  (cytosol)
   Genes: JBBMFH010000016_1_78

31. fatty-acid-CoA ligase (decanoate transport via vectoral Co-A coupling), EC 6.2.1.2, 6.2.1.3
   ATP [cytosol] + CoA [cytosol] + H+ [extracellular space] + Decanoate [extracellular space] -> PPi [cytosol] + 2 H+ [cytosol] + AMP [cytosol] + Decanoyl-CoA [cytosol]
   Genes: JBBMFH010000013_1_19

32. fatty-acid-CoA ligase (dodecanoate transport via vectoral Co-A coupling), EC 6.2.1.2, 6.2.1.3
   ATP [cytosol] + CoA [cytosol] + H+ [extracellular space] + ddca [extracellular space] -> PPi [cytosol] + 2 H+ [cytosol] + AMP [cytosol] + Lauroyl-CoA [cytosol]
   Genes: JBBMFH010000013_1_19

33. fatty-acid-CoA ligase (tetradecanoate transport via vectoral Co-A coupling), EC 6.2.1.2, 6.2.1.3
   ATP [cytosol] + CoA [cytosol] + H+ [extracellular space] + Myristic acid [extracellular space] -> PPi [cytosol] + 2 H+ [cytosol] + AMP [cytosol] + Myristoyl-CoA [cytosol]
   Genes: JBBMFH010000013_1_19

34. fatty-acid-CoA ligase (tetradecenoate transport via vectoral Co-A coupling), EC 6.2.1.2, 6.2.1.3
   ATP [cytosol] + CoA [cytosol] + H+ [extracellular space] + tetradecenoate [extracellular space] -> PPi [cytosol] + H+ [cytosol] + AMP [cytosol] + Tetradecenoyl-CoA [cytosol]
   Genes: JBBMFH010000013_1_19

35. fatty-acid-CoA ligase (hexadecanoate transport via vectoral Co-A coupling), EC 6.2.1.2, 6.2.1.3
   ATP [cytosol] + CoA [cytosol] + H+ [extracellular space] + Palmitate [extracellular space] -> PPi [cytosol] + 2 H+ [cytosol] + AMP [cytosol] + Palmitoyl-CoA [cytosol]
   Genes: JBBMFH010000013_1_19

36. fatty-acid-CoA ligase (hexadecenoate transport via vectoral Co-A coupling), EC 6.2.1.2, 6.2.1.3
   ATP [cytosol] + CoA [cytosol] + H+ [extracellular space] + hexadecenoate [extracellular space] -> PPi [cytosol] + H+ [cytosol] + AMP [cytosol] + Hexadecenoyl-CoA [cytosol]
   Genes: JBBMFH010000013_1_19

37. fatty-acid-CoA ligase (octadecanoate transport via vectoral Co-A coupling), EC 6.2.1.2, 6.2.1.3
   ATP [cytosol] + CoA [cytosol] + H+ [extracellular space] + ocdca [extracellular space] -> PPi [cytosol] + 2 H+ [cytosol] + AMP [cytosol] + strcoa [cytosol]
   Genes: JBBMFH010000013_1_19

38. fatty-acid-CoA ligase (octadecenoate transport via vectoral Co-A coupling), EC 6.2.1.2, 6.2.1.3
   ATP [cytosol] + CoA [cytosol] + H+ [extracellular space] + octadecenoate [extracellular space] -> PPi [cytosol] + H+ [cytosol] + AMP [cytosol] + Octadecenoyl-CoA [cytosol]
   Genes: JBBMFH010000013_1_19

39. fatty-acid-CoA ligase (hexanoate transport via vectoral Co-A coupling), EC 6.2.1.2, 6.2.1.3
   ATP [cytosol] + CoA [cytosol] + H+ [extracellular space] + Hexanoate [extracellular space] -> PPi [cytosol] + 2 H+ [cytosol] + AMP [cytosol] + Hexanoyl-CoA [cytosol]
   Genes: JBBMFH010000013_1_19

40. fatty-acid-CoA ligase (octanoate transport via vectoral Co-A coupling), EC 6.2.1.2, 6.2.1.3
   ATP [cytosol] + CoA [cytosol] + H+ [extracellular space] + octanoate [extracellular space] -> PPi [cytosol] + 2 H+ [cytosol] + AMP [cytosol] + Octanoyl-CoA [cytosol]
   Genes: JBBMFH010000013_1_19

41. fatty-acid--CoA ligase (octadecynoate), EC 6.2.1.2, 6.2.1.3
   ATP + CoA + octadecynoate -> PPi + AMP + Octadecynoyl-CoA  (cytosol)
   Genes: JBBMFH010000013_1_19

42. acyl-coenzyme A ligase, EC 6.2.1.2, 6.2.1.3
   ATP + CoA + ocdca -> PPi + H+ + AMP + strcoa  (cytosol)
   Genes: JBBMFH010000013_1_19

43. acyl-coenzyme A ligase, EC 6.2.1.2, 6.2.1.3
   ATP + CoA + ddca -> PPi + H+ + AMP + Lauroyl-CoA  (cytosol)
   Genes: JBBMFH010000013_1_19

44. fatty-acid--CoA ligase (decanoate), peroxisomal, EC 6.2.1.2, 6.2.1.3
   ATP + CoA + Decanoate -> PPi + H+ + AMP + Decanoyl-CoA  (cytosol)
   Genes: JBBMFH010000013_1_19

45. 1-octanal dehydrogenase (NAD+), EC 1.2.1.3
   H2O + NAD + octanal <-> 2 H+ + NADH + octanoate  (cytosol)
   Genes: JBBMFH010000007_1_132 or JBBMFH010000012_1_32 or JBBMFH010000012_1_91 or JBBMFH010000016_1_84 or JBBMFH010000017_1_39 or JBBMFH010000021_1_49 or JBBMFH010000024_1_24 or JBBMFH010000029_1_24 or JBBMFH010000029_1_8 or JBBMFH010000035_1_39 or JBBMFH010000042_1_10

46. octanoyl-CoA ligase, EC 6.2.1.2, 6.2.1.3
   ATP + CoA + octanoate -> PPi + H+ + AMP + Octanoyl-CoA  (cytosol)
   Genes: JBBMFH010000013_1_19

47. fatty aldehyde dehydrogenase, EC 1.2.1.3
   H2O + NAD + 1-Octanal <-> 2 H+ + NADH + octanoate  (cytosol)
   Genes: JBBMFH010000007_1_132 or JBBMFH010000012_1_32 or JBBMFH010000012_1_91 or JBBMFH010000016_1_84 or JBBMFH010000017_1_39 or JBBMFH010000021_1_49 or JBBMFH010000024_1_24 or JBBMFH010000029_1_24 or JBBMFH010000029_1_8 or JBBMFH010000035_1_39 or JBBMFH010000042_1_10

48. fatty-acid--CoA ligase (Iso-C16:1), EC 6.2.1.2, 6.2.1.3
   ATP + CoA + Fatty acid (Iso-C16:1) <-> PPi + H+ + AMP + Iso-C16:1 CoA  (cytosol)
   Genes: JBBMFH010000013_1_19

49. fatty-acid--CoA ligase (anteiso-C17:1), EC 6.2.1.2, 6.2.1.3
   ATP + CoA + Fatty acid (Anteiso-C17:1) <-> PPi + H+ + AMP + Anteiso-C17:1 CoA  (cytosol)
   Genes: JBBMFH010000013_1_19

50. fatty-acid--CoA ligase (Iso-C17:1), EC 6.2.1.2, 6.2.1.3
   ATP + CoA + Fatty acid (Iso-C17:1) <-> PPi + H+ + AMP + Iso-C17:1 CoA  (cytosol)
   Genes: JBBMFH010000013_1_19

51. fatty-acid--CoA ligase (Iso-C14:0), EC 6.2.1.2, 6.2.1.3
   ATP + CoA + fa1 -> PPi + AMP + Iso-C14:0 CoA  (cytosol)
   Genes: JBBMFH010000013_1_19

52. fatty-acid--CoA ligase (anteiso-C15:0), EC 6.2.1.2, 6.2.1.3
   ATP + CoA + fa4 -> PPi + AMP + Anteiso-C15:0 CoA  (cytosol)
   Genes: JBBMFH010000013_1_19

53. fatty-acid--CoA ligase (Iso-C15:0), EC 6.2.1.2, 6.2.1.3
   ATP + CoA + fa3 -> PPi + AMP + Iso-C15:0 CoA  (cytosol)
   Genes: JBBMFH010000013_1_19

54. fatty-acid--CoA ligase (Iso-C16:0), EC 6.2.1.2, 6.2.1.3
   ATP + CoA + fa6 -> PPi + AMP + Iso-C16:0 CoA  (cytosol)
   Genes: JBBMFH010000013_1_19

55. fatty-acid--CoA ligase (Iso-C17:0), EC 6.2.1.2, 6.2.1.3
   ATP + CoA + fa11 -> PPi + AMP + Iso-C17:0 CoA  (cytosol)
   Genes: JBBMFH010000013_1_19

56. octanal dehydrogenase, EC 1.2.1.3
   H2O + NAD + 1-Octanal -> 2 H+ + NADH + octanoate  (cytosol)
   Genes: JBBMFH010000007_1_132 or JBBMFH010000012_1_32 or JBBMFH010000012_1_91 or JBBMFH010000016_1_84 or JBBMFH010000017_1_39 or JBBMFH010000021_1_49 or JBBMFH010000024_1_24 or JBBMFH010000029_1_24 or JBBMFH010000029_1_8 or JBBMFH010000035_1_39 or JBBMFH010000042_1_10

57. acyl coa transferase (c18:1(c9)), EC 6.2.1.2, 6.2.1.3
   ATP + CoA + Oleate -> PPi + H+ + AMP + cis-octadec-9-enoyl-coa  (cytosol)
   Genes: JBBMFH010000013_1_19

58. 3-Butyn-1-al:NAD+ oxidoreductase, EC 1.2.1.3
   H2O + NAD + 3-Butyn-1-al <-> 2 H+ + NADH + 3-Butynoate  (cytosol)
   Genes: JBBMFH010000007_1_132 or JBBMFH010000012_1_32 or JBBMFH010000012_1_91 or JBBMFH010000016_1_84 or JBBMFH010000017_1_39 or JBBMFH010000021_1_49 or JBBMFH010000024_1_24 or JBBMFH010000029_1_24 or JBBMFH010000029_1_8 or JBBMFH010000035_1_39 or JBBMFH010000042_1_10

Genes: JBBMFH010000007_1_132, JBBMFH010000012_1_32, JBBMFH010000012_1_91, JBBMFH010000016_1_84, JBBMFH010000017_1_39, JBBMFH010000021_1_49, JBBMFH010000024_1_24, JBBMFH010000029_1_24, JBBMFH010000029_1_8, JBBMFH010000035_1_39, JBBMFH010000042_1_10, JBBMFH010000013_1_19, JBBMFH010000016_1_78

Subsystem: octane oxidation